One subsystem of AGORA2 Salmonella enterica subsp enterica serovar Montevideo str 366867, a genome-scale metabolic model of Salmonella enterica subsp enterica serovar Montevideo str 366867, version 2.01: 6 reactions and 16 genes.

1. Oxaloacetate Decarboxylase, EC 1.1.1.38, 1.1.1.40, 4.1.1.-, 4.1.1.3
   H+ + Oxaloacetate -> CO2 + Pyruvate  (cytosol)
   Genes: (SEEM867_RS18440 or SEEM867_RS16345) or (SEEM867_RS16340 or SEEM867_RS18435) or (SEEM867_RS16335 or SEEM867_RS18430)

2. Propanoate:CoA ligase (AMP-forming) irreversible
   ATP + H+ + Propionate -> Propinol adenylate + Diphosphate  (cytosol)
   Genes: WP_000083873.1 or SEEM867_RS14355

3. Propinol Adenylate:Coa Ligase (AMP-Forming) Ec:6.2.1.17 Ec:6.2.1.1
   Propinol adenylate + CoA <-> AMP + H+ + Propanoyl-CoA  (cytosol)
   Genes: SEEM867_RS14355 or WP_000083873.1

4. ATP:(R)-Glycerate 3-Phosphotransferase Ec:2.7.1.31
   ATP + D-glycerate -> 3-Phospho-D-glycerate + ADP + H+  (cytosol)
   Genes: (WP_001543411.1 or WP_000706486.1 or SEEM867_RS07180 or SEEM867_RS13605) or (SEEM867_RS13880 or SEEM867_RS10295 or WP_000789740.1)

5. Isocitrate:NADP+ Oxidoreductase (Decarboxylating) Ec:1.1.1.42
   Isocitrate + NADP+ <-> oxalatosuccinate(3-) + H+ + NADPH  (cytosol)
   Genes: SEEM867_RS11425

6. Oxalosuccinate:NADP+ Oxidoreductase (Decarboxylating) Ec:1.1.1.42
   oxalatosuccinate(3-) + H+ -> 2-Oxoglutarate + CO2  (cytosol)
   Genes: SEEM867_RS11425

Subsystem: Unassigned